One subsystem of Gut microbiome atlas model msp_0155, a genome-scale metabolic model of Parabacteroides sp. 426-9 (metagenomic species pangenome msp_0155): 40 reactions.
The model file names no subsystems; reactions are grouped by the subsystem or pathway that their identifiers have in BiGG, VMH, KEGG or MetaCyc, so a group may be only a fragment of its pathway.

- ATP + Acetyl-CoA + H2CO3 <-> ADP + Phosphate + H+ + Malonyl-CoA in the cytosol. Acetyl-CoA:carbon-dioxide ligase (ADP-forming) (EC 6.4.1.2), no gene assigned.
- Malonyl-CoA + ACP <-> CoA + Malonyl-acyl-carrierprotein- in the cytosol. malonyl-ACP:[acyl-carrier-protein] transferase (EC 2.3.1.0, 2.3.1.39, 2.3.1.85, 2.3.1.86), no gene assigned.
- H+ + Octanoyl-ACP + Malonyl-acyl-carrierprotein- -> CO2 + 3-oxodecanoyl-acp + ACP in the cytosol. Octanoyl-[acyl-carrier protein]:malonyl-[acyl-carrier-protein] (EC 2.3.1.41, 2.3.1.85, 2.3.1.86, 2.3.1.179, 2.3.1.180), no gene assigned.
- NADPH + H+ + 3-oxodecanoyl-acp -> NADP + (R)-3-Hydroxydecanoyl-[acyl-carrier protein] in the cytosol. (3R)-3-Hydroxydecanoyl-[acyl-carrier-protein]:NADP+ oxidoreductase (EC 1.1.1.100, 2.3.1.85, 2.3.1.86), no gene assigned.
- (R)-3-Hydroxydecanoyl-[acyl-carrier protein] <-> H2O + (2E)-Decenoyl-[acp] in the cytosol. (3R)-3-Hydroxybutanoyl-[acyl-carrier-protein] hydro-lyase (EC 2.3.1.85, 2.3.1.86, 4.2.1.58, 4.2.1.60, 4.2.1.61), no gene assigned.
- NADH + H+ + (2E)-Decenoyl-[acp] -> NAD + Decanoyl-ACP in the cytosol. Decanoyl-[acyl-carrier protein]:malonyl-CoA (EC 1.3.1.9, 2.3.1.86), no gene assigned.
- H+ + Decanoyl-ACP + Malonyl-acyl-carrierprotein- -> CO2 + 3-oxododecanoyl-acp + ACP in the cytosol. Decanoyl-[acyl-carrier protein]:malonyl-[acyl-carrier-protein] (EC 2.3.1.41, 2.3.1.85, 2.3.1.86, 2.3.1.179, 2.3.1.180), no gene assigned.
- NADPH + H+ + 3-oxododecanoyl-acp -> NADP + D-3-Hydroxydodecanoyl-[acp] in the cytosol. (3R)-3-Hydroxydodecanoyl-[acyl-carrier-protein]:NADP+ oxidoreductase (EC 1.1.1.100, 2.3.1.85, 2.3.1.86), no gene assigned.
- D-3-Hydroxydodecanoyl-[acp] <-> H2O + (2E)-Dodecenoyl-[acp] in the cytosol. (3R)-3-Hydroxybutanoyl-[acyl-carrier-protein] hydro-lyase (EC 2.3.1.85, 2.3.1.86, 4.2.1.58, 4.2.1.60, 4.2.1.61), no gene assigned.
- NADH + H+ + (2E)-Dodecenoyl-[acp] -> NAD + Dodecanoyl-ACP in the cytosol. Dodecanoyl-[acyl-carrier protein]:malonyl-CoA (EC 1.3.1.9, 2.3.1.86), no gene assigned.
- H+ + Dodecanoyl-ACP + Malonyl-acyl-carrierprotein- -> CO2 + 3-oxotetradecanoyl-acp + ACP in the cytosol. dodecanoyl-[acyl-carrier-protein]:malonyl-[acyl-carrier-protein] (EC 2.3.1.41, 2.3.1.85, 2.3.1.86, 2.3.1.179, 2.3.1.180), no gene assigned.
- NADPH + H+ + 3-oxotetradecanoyl-acp -> NADP + HMA in the cytosol. (3R)-3-Hydroxytetradecanoyl-[acyl-carrier-protein]:NADP+ (EC 1.1.1.100, 2.3.1.85, 2.3.1.86), no gene assigned.
- HMA <-> H2O + (2E)-Tetradecenoyl-[acp] in the cytosol. (3R)-3-Hydroxypalmitoyl-[acyl-carrier-protein] hydro-lyase (EC 2.3.1.85, 2.3.1.86, 4.2.1.61), no gene assigned.
- NADH + H+ + (2E)-Tetradecenoyl-[acp] -> NAD + Myristoyl-ACP in the cytosol. Tetradecanoyl-[acyl-carrier protein]:malonyl-CoA (EC 1.3.1.9, 2.3.1.86), no gene assigned.
- H+ + Myristoyl-ACP + Malonyl-acyl-carrierprotein- -> CO2 + 3-oxohexadecanoyl-acp + ACP in the cytosol. Tetradecanoyl-[acyl-carrier protein]:malonyl-[acyl-carrier-protein] (EC 2.3.1.41, 2.3.1.85, 2.3.1.86, 2.3.1.179, 2.3.1.180), no gene assigned.
- NADPH + H+ + 3-oxohexadecanoyl-acp -> NADP + R-3-hydroxypalmitoyl-acyl-carrierprotein- in the cytosol. (3R)-3-Hydroxypalmitoyl-[acyl-carrier-protein]:NADP+ oxidoreductase (EC 1.1.1.100, 2.3.1.85, 2.3.1.86), no gene assigned.
- R-3-hydroxypalmitoyl-acyl-carrierprotein- <-> H2O + (2E)-Hexadecenoyl-[acp] in the cytosol. (3R)-3-Hydroxypalmitoyl-[acyl-carrier-protein] hydro-lyase (EC 2.3.1.85, 2.3.1.86, 4.2.1.61), no gene assigned.
- NADH + H+ + (2E)-Hexadecenoyl-[acp] -> NAD + hexadecanoyl-acp in the cytosol. Hexadecanoyl-[acyl-carrier protein]:malonyl-CoA (EC 1.3.1.9, 2.3.1.86), no gene assigned.
- NADPH + H+ + (2E)-Hexadecenoyl-[acp] -> NADP + hexadecanoyl-acp in the cytosol. Hexadecanoyl-[acyl-carrier protein:malonyl-CoA (EC 1.3.1.10, 2.3.1.85), no gene assigned.
- NADPH + H+ + (2E)-Tetradecenoyl-[acp] -> NADP + Myristoyl-ACP in the cytosol. Tetradecanoyl-[acyl-carrier protein]:malonyl-CoA (EC 1.3.1.10, 2.3.1.85), no gene assigned.
- NADPH + H+ + (2E)-Dodecenoyl-[acp] -> NADP + Dodecanoyl-ACP in the cytosol. Dodecanoyl-[acyl-carrier protein]: malonyl-CoA (EC 1.3.1.10, 2.3.1.85), no gene assigned.
- NADPH + H+ + (2E)-Decenoyl-[acp] -> NADP + Decanoyl-ACP in the cytosol. Decanoyl-[acyl-carrier protein]:malonyl-CoA (EC 1.3.1.10, 2.3.1.85), no gene assigned.
- H+ + Butyryl-ACP + Malonyl-acyl-carrierprotein- -> CO2 + 3-Oxohexanoyl-[acp] + ACP in the cytosol. butyryl-[acyl-carrier protein]:malonyl-[acyl-carrier-protein] (EC 2.3.1.41, 2.3.1.85, 2.3.1.86, 2.3.1.179, 2.3.1.180), no gene assigned.
- NADPH + H+ + 3-Oxohexanoyl-[acp] -> NADP + D-3-Hydroxyhexanoyl-[acp] in the cytosol. (3R)-3-Hydroxyhexanoyl-[acyl-carrier-protein]:NADP+ oxidoreductase (EC 1.1.1.100, 2.3.1.85, 2.3.1.86), no gene assigned.
- D-3-Hydroxyhexanoyl-[acp] <-> H2O + (2E)-Hexenoyl-[acp] in the cytosol. (3R)-3-Hydroxybutanoyl-[acyl-carrier-protein] hydro-lyase (EC 2.3.1.85, 2.3.1.86, 4.2.1.58), no gene assigned.
- NADH + H+ + (2E)-Hexenoyl-[acp] -> NAD + Hexanoyl-ACP in the cytosol. Hexanoyl-[acyl-carrier protein]:malonyl-CoA (EC 1.3.1.9, 2.3.1.86), no gene assigned.
- H+ + Hexanoyl-ACP + Malonyl-acyl-carrierprotein- -> CO2 + 3-oxooctanoyl-acp + ACP in the cytosol. hexanoyl-[acyl-carrier protein]:malonyl-[acyl-carrier-protein] (EC 2.3.1.41, 2.3.1.85, 2.3.1.86, 2.3.1.179, 2.3.1.180), no gene assigned.
- NADPH + H+ + 3-oxooctanoyl-acp -> NADP + (R)-3-Hydroxyoctanoyl-[acyl-carrier protein] in the cytosol. (3R)-3-Hydroxyoctanoyl-[acyl-carrier-protein]:NADP+ oxidoreductase (EC 1.1.1.100, 2.3.1.85, 2.3.1.86), no gene assigned.
- (R)-3-Hydroxyoctanoyl-[acyl-carrier protein] <-> H2O + (2E)-Octenoyl-[acp] in the cytosol. (3R)-3-Hydroxybutanoyl-[acyl-carrier-protein] hydro-lyase (EC 2.3.1.85, 2.3.1.86, 4.2.1.58, 4.2.1.59, 4.2.1.61), no gene assigned.
- NADH + H+ + (2E)-Octenoyl-[acp] -> NAD + Octanoyl-ACP in the cytosol. Octanoyl-[acyl-carrier protein]:malonyl-CoA (EC 1.3.1.9, 2.3.1.86), no gene assigned.
- NADPH + H+ + (2E)-Octenoyl-[acp] -> NADP + Octanoyl-ACP in the cytosol. Octanoyl-[acyl-carrier protein]:malonyl-CoA (EC 1.3.1.10, 2.3.1.85), no gene assigned.
- NADPH + H+ + (2E)-Hexenoyl-[acp] -> NADP + Hexanoyl-ACP in the cytosol. Hexanoyl-[acyl-carrier protein]:oxoacyl- and enoyl-reducing and (EC 1.3.1.10, 2.3.1.85), no gene assigned.
- H+ + Malonyl-acyl-carrierprotein- + Acetyl-ACP -> CO2 + Acetoacetyl-ACP + ACP in the cytosol. Acyl-[acyl-carrier-protein]:malonyl-[acyl-carrier-protein] (EC 2.3.1.41, 2.3.1.85, 2.3.1.86, 2.3.1.179, 2.3.1.180), no gene assigned.
- NADP + (R)-3-Hydroxybutanoyl-[acyl-carrier protein] <-> NADPH + H+ + Acetoacetyl-ACP in the cytosol. (3R)-3-Hydroxybutanoyl-[acyl-carrier protein]:NADP+ oxidoreductase (EC 1.1.1.100, 2.3.1.85, 2.3.1.86), no gene assigned.
- ATP + CoA + H+ + Palmitate -> PPi + AMP + Palmitoyl-CoA in the cytosol. Palmitate:CoA ligase (AMP-forming) (EC 6.2.1.3), no gene assigned.
- (R)-3-Hydroxybutanoyl-[acyl-carrier protein] <-> H2O + But-2-enoyl-[acyl-carrier protein] in the cytosol. (3R)-3-Hydroxybutanoyl-[acyl-carrier-protein] hydro-lyase (EC 4.2.1.58), no gene assigned.
- NADH + H+ + But-2-enoyl-[acyl-carrier protein] -> NAD + Butyryl-ACP in the cytosol. Butyryl-[acyl-carrier protein]:malonyl-CoA (EC 1.3.1.9, 2.3.1.86), no gene assigned.
- NADPH + H+ + But-2-enoyl-[acyl-carrier protein] -> NADP + Butyryl-ACP in the cytosol. Butyryl-[acyl-carrier protein]:malonyl-CoA (EC 1.3.1.10), no gene assigned.
- NADPH + H+ + 3-Oxostearoyl-[acp] -> NADP + 3-Hydroxystearoyl-[acp] in the cytosol. 3oxoacyl-acp reductase (c18:0) (EC 1.1.1.100), no gene assigned.
- NADH + H+ + (2E)-Octadecenoyl-[acp] -> NAD + Stearoyl-[acyl-carrier protein] in the cytosol. rxn07579 (EC 1.3.1.-), no gene assigned.

Subsystem: Fatty acid biosynthesis